# Folate biosynthesis - Thauera humireducens SgZ-1
KEGG pathway thu00790
Organism: Thauera humireducens SgZ-1 (Prokaryotes > Bacteria > Betaproteobacteria > Thauera)
Projected from a reference pathway through KEGG orthologs, so not all of it need apply to this organism.
Class: Metabolism > Metabolism of cofactors and vitamins

PreQ1 biosynthesis, GTP => 7-Aminomethyl-7-deazaguanine (module M00988, complete in this genome)
(1) GTP => Formamidopyrimidine nucleoside triphosphate. GTP + H2O <=> Formamidopyrimidine nucleoside triphosphate (R00428, EC 3.5.4.16). Catalysed by GTP cyclohydrolase IA: AC731_007460; GTP cyclohydrolase IB: AC731_002260.
(2) Formamidopyrimidine nucleoside triphosphate => 2,5-Diaminopyrimidine nucleoside triphosphate. Formamidopyrimidine nucleoside triphosphate + H2O <=> 2,5-Diaminopyrimidine nucleoside triphosphate + Formate (R05046, EC 3.5.4.16). Catalysed by GTP cyclohydrolase IA: AC731_007460; GTP cyclohydrolase IB: AC731_002260.
(3) 2,5-Diaminopyrimidine nucleoside triphosphate <=> 2,5-Diamino-6-(5'-triphosphoryl-3',4'-trihydroxy-2'-oxopentyl)-amino-4-oxopyrimidine (R05048, EC 3.5.4.16). Catalysed by GTP cyclohydrolase IA: AC731_007460; GTP cyclohydrolase IB: AC731_002260.
(4) 2,5-Diamino-6-(5'-triphosphoryl-3',4'-trihydroxy-2'-oxopentyl)-amino-4-oxopyrimidine => 7,8-Dihydroneopterin 3'-triphosphate. 7,8-Dihydroneopterin 3'-triphosphate + H2O <=> 2,5-Diamino-6-(5'-triphosphoryl-3',4'-trihydroxy-2'-oxopentyl)-amino-4-oxopyrimidine (R04639, EC 3.5.4.16). Catalysed by GTP cyclohydrolase IA: AC731_007460; GTP cyclohydrolase IB: AC731_002260.
(5) 7,8-Dihydroneopterin 3'-triphosphate => 6-Carboxy-5,6,7,8-tetrahydropterin. 7,8-Dihydroneopterin 3'-triphosphate + H2O <=> 6-Carboxy-5,6,7,8-tetrahydropterin + Acetaldehyde + Triphosphate (R09959, EC 4.1.2.50). Catalysed by 6-pyruvoyltetrahydropterin/6-carboxytetrahydropterin synthase: AC731_009075.
(6) 6-Carboxy-5,6,7,8-tetrahydropterin => 7-Carboxy-7-carbaguanine. 6-Carboxy-5,6,7,8-tetrahydropterin <=> 7-Carboxy-7-carbaguanine + Ammonia (R10002, EC 4.3.99.3). Catalysed by 7-carboxy-7-deazaguanine synthase: AC731_017255.
(7) 7-Carboxy-7-carbaguanine => 7-Cyano-7-carbaguanine. 2 ATP + Ammonia + 7-Carboxy-7-carbaguanine <=> 2 AMP + 2 Diphosphate + 7-Cyano-7-carbaguanine (R09978, EC 6.3.4.20). Catalysed by 7-cyano-7-deazaguanine synthase: AC731_017250.
(8) 7-Cyano-7-carbaguanine => 7-Aminomethyl-7-carbaguanine. 7-Aminomethyl-7-carbaguanine + 2 NADP+ <=> 7-Cyano-7-carbaguanine + 2 NADPH + 2 H+ (R07605, EC 1.7.1.13). Catalysed by 7-cyano-7-deazaguanine reductase: AC731_012965.

Molybdenum cofactor biosynthesis, GTP => molybdenum cofactor (module M00880, complete in this genome)
(1) GTP => (8S)-3',8-Cyclo-7,8-dihydroguanosine 5'-triphosphate. GTP + S-Adenosyl-L-methionine + Reduced acceptor <=> (8S)-3',8-Cyclo-7,8-dihydroguanosine 5'-triphosphate + 5'-Deoxyadenosine + L-Methionine + Acceptor (R09394, EC 4.1.99.22). Catalysed by GTP 3',8-cyclase: AC731_006910.
(2) (8S)-3',8-Cyclo-7,8-dihydroguanosine 5'-triphosphate => Precursor Z. (8S)-3',8-Cyclo-7,8-dihydroguanosine 5'-triphosphate + H2O <=> Precursor Z + Diphosphate (R11372, EC 4.6.1.17). Catalysed by cyclic pyranopterin monophosphate synthase: moaC (AC731_009395).
(3) Precursor Z => Molybdopterin. Precursor Z + 2 Thiocarboxy-[sulfur-carrier protein] <=> Molybdopterin + 2 Sulfur-carrier protein (R09395, EC 2.8.1.12). Catalysed by molybdopterin synthase catalytic subunit: AC731_003710.
(4) Molybdopterin => Adenylated molybdopterin. ATP + Molybdopterin <=> Diphosphate + Adenylated molybdopterin (R09726, EC 2.7.7.75). Catalysed by molybdopterin adenylyltransferase: mogA (AC731_009780).
(5) Adenylated molybdopterin => Molybdoenzyme molybdenum cofactor. Adenylated molybdopterin + Molybdate <=> Molybdoenzyme molybdenum cofactor + AMP + H2O (R09735, EC 2.10.1.1). Catalysed by molybdopterin molybdotransferase: AC731_003700, AC731_009950.

Tetrahydrofolate biosynthesis, GTP => THF (module M00126, partly present)
(1) GTP => Formamidopyrimidine nucleoside triphosphate. Reaction R00428 (AC731_007460, AC731_002260), as in step 1 of module M00988.
(2) Formamidopyrimidine nucleoside triphosphate => 2,5-Diaminopyrimidine nucleoside triphosphate. Reaction R05046 (AC731_007460, AC731_002260), as in step 2 of module M00988.
(3) 2,5-Diaminopyrimidine nucleoside triphosphate => 2,5-Diamino-6-(5'-triphosphoryl-3',4'-trihydroxy-2'-oxopentyl)-amino-4-oxopyrimidine. Reaction R05048 (AC731_007460, AC731_002260), as in step 3 of module M00988.
(4) 2,5-Diamino-6-(5'-triphosphoryl-3',4'-trihydroxy-2'-oxopentyl)-amino-4-oxopyrimidine => 7,8-Dihydroneopterin 3'-triphosphate. Reaction R04639 (AC731_007460, AC731_002260), as in step 4 of module M00988.
(5) 7,8-Dihydroneopterin 3'-triphosphate => Dihydroneopterin phosphate. Reaction R04638. No gene is listed for this step.
(6) Dihydroneopterin phosphate => 7,8-Dihydroneopterin. Reaction R04621. No gene is listed for this step.
(7) 7,8-Dihydroneopterin => 6-(Hydroxymethyl)-7,8-dihydropterin. 7,8-Dihydroneopterin <=> Glycolaldehyde + 6-(Hydroxymethyl)-7,8-dihydropterin (R03504, EC 4.1.2.25). Catalysed by 7,8-dihydroneopterin aldolase/epimerase/oxygenase: AC731_004860, AC731_010660.
(8) 6-(Hydroxymethyl)-7,8-dihydropterin => 6-Hydroxymethyl-7,8-dihydropterin diphosphate. ATP + 6-(Hydroxymethyl)-7,8-dihydropterin <=> AMP + 6-Hydroxymethyl-7,8-dihydropterin diphosphate (R03503, EC 2.7.6.3). Catalysed by 2-amino-4-hydroxy-6-hydroxymethyldihydropteridine diphosphokinase: AC731_009235.
(9) From the product of step 7: 6-(Hydroxymethyl)-7,8-dihydropterin => Dihydropteroate. 6-(Hydroxymethyl)-7,8-dihydropterin + 4-Aminobenzoate <=> Dihydropteroate + H2O (R03066, EC 2.5.1.15). Catalysed by dihydropteroate synthase: AC731_002050; dihydropteroate synthase type 1: AC731_003645.
(10) From the product of step 8: 6-Hydroxymethyl-7,8-dihydropterin diphosphate => Dihydropteroate. 6-Hydroxymethyl-7,8-dihydropterin diphosphate + 4-Aminobenzoate <=> Diphosphate + Dihydropteroate (R03067, EC 2.5.1.15). Catalysed by dihydropteroate synthase: AC731_002050; dihydropteroate synthase type 1: AC731_003645.
(11) Dihydropteroate => Dihydrofolate. ATP + Dihydropteroate + L-Glutamate <=> ADP + Orthophosphate + Dihydrofolate (R02237, EC 6.3.2.12, 6.3.2.17). Catalysed by dihydrofolate synthase / folylpolyglutamate synthase: AC731_000765.
(12) Dihydrofolate <=> Tetrahydrofolate. Tetrahydrofolate + NAD+ <=> Dihydrofolate + NADH + H+ (R00936, EC 1.5.1.3). Catalysed by dihydrofolate reductase: AC731_010535. Alternatively: Tetrahydrofolate + NADP+ <=> Dihydrofolate + NADPH + H+ (R00939, EC 1.5.1.3). Catalysed by dihydrofolate reductase: AC731_010535.

Further reactions
* GTP => 2,5-Diamino-6-(5-phospho-D-ribosylamino)pyrimidin-4(3H)-one. GTP + 4 H2O <=> Formate + 2,5-Diamino-6-(5-phospho-D-ribosylamino)pyrimidin-4(3H)-one + 2 Orthophosphate (R00425, EC 3.5.4.25). Catalysed by GTP cyclohydrolase II: AC731_007225; 3,4-dihydroxy 2-butanone 4-phosphate synthase / GTP cyclohydrolase II: AC731_013565.
* 7,8-Dihydroneopterin 3'-triphosphate => 6-Pyruvoyltetrahydropterin. 7,8-Dihydroneopterin 3'-triphosphate <=> 6-Pyruvoyltetrahydropterin + Triphosphate (R04286, EC 4.2.3.12). Catalysed by 6-pyruvoyltetrahydropterin/6-carboxytetrahydropterin synthase: AC731_009075.
* 7,8-Dihydroneopterin => 7,8-Dihydroxanthopterin. 7,8-Dihydroneopterin + Oxygen <=> 7,8-Dihydroxanthopterin + Formate + Glycolaldehyde (R11037, EC 1.13.11.81). Catalysed by 7,8-dihydroneopterin aldolase/epimerase/oxygenase: AC731_004860, AC731_010660.
* 7,8-Dihydroneopterin <=> 7,8-Dihydromonapterin (R11073, EC 5.1.99.8). Catalysed by 7,8-dihydroneopterin aldolase/epimerase/oxygenase: AC731_004860, AC731_010660.
* Dihydrofolate <=> Folate. Dihydrofolate + NAD+ <=> Folate + NADH + H+ (R02235, EC 1.5.1.3). Catalysed by dihydrofolate reductase: AC731_010535.
* Folate => Tetrahydrofolate. Tetrahydrofolate + 2 NAD+ <=> Folate + 2 NADH + 2 H+ (R00937, EC 1.5.1.3). Catalysed by dihydrofolate reductase: AC731_010535.
* Tetrahydrofolate <=> THF-L-glutamate. ATP + Tetrahydrofolate + L-Glutamate <=> ADP + Orthophosphate + THF-L-glutamate (R00942, EC 6.3.2.17). Catalysed by dihydrofolate synthase / folylpolyglutamate synthase: AC731_000765.
* Folate => Tetrahydrofolate. Tetrahydrofolate + 2 NADP+ <=> Folate + 2 NADPH + 2 H+ (R00940, EC 1.5.1.3). Catalysed by dihydrofolate reductase: AC731_010535.
* Dihydrofolate <=> Folate. Dihydrofolate + NADP+ <=> Folate + NADPH + H+ (R02236, EC 1.5.1.3). Catalysed by dihydrofolate reductase: AC731_010535.
* 4a-Hydroxytetrahydrobiopterin => Dihydrobiopterin. 4a-Hydroxytetrahydrobiopterin <=> Dihydrobiopterin + H2O (R04734, EC 4.2.1.96). Catalysed by 4a-hydroxytetrahydrobiopterin dehydratase: AC731_017935.
* 7,8-Dihydrobiopterin => Tetrahydrobiopterin. Tetrahydrobiopterin + NADP+ <=> 7,8-Dihydrobiopterin + NADPH + H+ (R11765, EC 1.5.1.3, 1.5.1.33). Catalysed by dihydrofolate reductase: AC731_010535; pteridine reductase: AC731_016565.
* Molybdoenzyme molybdenum cofactor => Guanylyl molybdenum cofactor. Molybdoenzyme molybdenum cofactor + GTP <=> Guanylyl molybdenum cofactor + Diphosphate (R11581, EC 2.7.7.77). Catalysed by molybdenum cofactor guanylyltransferase: AC731_012845.
* Molybdoenzyme molybdenum cofactor => Cytidylyl molybdenum cofactor. Molybdoenzyme molybdenum cofactor + CTP <=> Cytidylyl molybdenum cofactor + Diphosphate (R11582, EC 2.7.7.76). Catalysed by molybdenum cofactor cytidylyltransferase: AC731_005910.
* Chorismate => 4-Amino-4-deoxychorismate. Chorismate + L-Glutamine <=> 4-Amino-4-deoxychorismate + L-Glutamate (R01716, EC 2.6.1.85). Catalysed by para-aminobenzoate synthetase / 4-amino-4-deoxychorismate lyase: AC731_004930.
* 4-Amino-4-deoxychorismate => 4-Aminobenzoate. 4-Amino-4-deoxychorismate <=> 4-Aminobenzoate + Pyruvate (R05553, EC 4.1.3.38). Catalysed by para-aminobenzoate synthetase / 4-amino-4-deoxychorismate lyase: AC731_004930.
* Biopterin => Tetrahydrobiopterin. Tetrahydrobiopterin + 2 NADP+ <=> Biopterin + 2 NADPH + 2 H+ (R01812, EC 1.5.1.33). Catalysed by pteridine reductase: AC731_016565.
* 5,6,7,8-Tetrahydromethanopterin => Tetrahydrosarcinapterin. ATP + 5,6,7,8-Tetrahydromethanopterin + L-Glutamate <=> ADP + Orthophosphate + Tetrahydrosarcinapterin (R09594, EC 6.3.2.33). Catalysed by tetrahydromethanopterin:alpha-L-glutamate ligase: AC731_004850.
* 7,8-Dihydromethanopterin => 5,6,7,8-Tetrahydromethanopterin. 5,6,7,8-Tetrahydromethanopterin + Acceptor <=> 7,8-Dihydromethanopterin + Reduced acceptor (R10802, EC 1.5.99.15). Catalysed by dihydromethanopterin reductase (acceptor): AC731_004865.
* 5-Phospho-alpha-D-ribose 1-diphosphate + 4-Hydroxybenzoate => 4-(beta-D-Ribofuranosyl)phenol 5'-phosphate. 5-Phospho-alpha-D-ribose 1-diphosphate + 4-Hydroxybenzoate <=> 4-(beta-D-Ribofuranosyl)phenol 5'-phosphate + CO2 + Diphosphate (R11102, EC 2.4.2.54). Catalysed by beta-ribofuranosylaminobenzene 5'-phosphate synthase: AC731_004835.
* Biopterin => 7,8-Dihydrobiopterin. 7,8-Dihydrobiopterin + NADP+ <=> Biopterin + NADPH + H+ (R12644, EC 1.5.1.33). Catalysed by pteridine reductase: AC731_016565.
* THF-polyglutamate <=> THF-polyglutamate. ATP + THF-polyglutamate(n) + L-Glutamate <=> ADP + Orthophosphate + THF-polyglutamate(n+1) (R04241, EC 6.3.2.17). Catalysed by dihydrofolate synthase / folylpolyglutamate synthase: AC731_000765.

Modules complete in this genome
* Molybdenum cofactor biosynthesis, GTP => molybdenum cofactor (M00880)
* PreQ1 biosynthesis, GTP => 7-Aminomethyl-7-deazaguanine (M00988)
